# Biosynthesis of cofactors - Acinetobacter johnsonii (part 1 of 2)
KEGG pathway ajo01240
Organism: Acinetobacter johnsonii (Prokaryotes > Bacteria > other Gammaproteobacteria > Acinetobacter)
Derived from the reference map by orthology, which does not show that the pathway is active here.
Class: Pathway map

[Heme biosynthesis, plants and bacteria, glutamate => heme (module M00121, complete in this genome)]
1. L-Glutamate => L-Glutamyl-tRNA(Glu). tRNA(Glu) + L-Glutamate + ATP <=> L-Glutamyl-tRNA(Glu) + Diphosphate + AMP (R05578, EC 6.1.1.17). Catalysed by glutamyl-tRNA synthetase: RZ95_01405.
2. L-Glutamyl-tRNA(Glu) => (S)-4-Amino-5-oxopentanoate. L-Glutamyl-tRNA(Glu) + NADPH + H+ <=> (S)-4-Amino-5-oxopentanoate + tRNA(Glu) + NADP+ (R04109, EC 1.2.1.70). Catalysed by glutamyl-tRNA reductase: RZ95_04185.
3. (S)-4-Amino-5-oxopentanoate => 5-Aminolevulinate. 5-Aminolevulinate <=> (S)-4-Amino-5-oxopentanoate (R02272, EC 5.4.3.8). Catalysed by glutamate-1-semialdehyde 2,1-aminomutase: RZ95_07275.
4. 5-Aminolevulinate => Porphobilinogen. 2 5-Aminolevulinate <=> Porphobilinogen + 2 H2O (R00036, EC 4.2.1.24). Catalysed by porphobilinogen synthase: RZ95_13280.
5. Porphobilinogen => Hydroxymethylbilane. 4 Porphobilinogen + H2O <=> Hydroxymethylbilane + 4 Ammonia (R00084, EC 2.5.1.61). Catalysed by hydroxymethylbilane synthase: RZ95_15685.
6. Hydroxymethylbilane => Uroporphyrinogen III. Hydroxymethylbilane <=> Uroporphyrinogen III + H2O (R03165, EC 4.2.1.75). Catalysed by uroporphyrinogen-III synthase: RZ95_15680.
7. Uroporphyrinogen III => Coproporphyrinogen III. Uroporphyrinogen III <=> Coproporphyrinogen III + 4 CO2 (R03197, EC 4.1.1.37). Catalysed by uroporphyrinogen decarboxylase: RZ95_04590.
8. Coproporphyrinogen III => Protoporphyrinogen IX. Coproporphyrinogen III + Oxygen <=> Protoporphyrinogen IX + 2 CO2 + 2 H2O (R03220, EC 1.3.3.3). Catalysed by coproporphyrinogen III oxidase: RZ95_01830. Alternatively: Coproporphyrinogen III + 2 S-Adenosyl-L-methionine <=> Protoporphyrinogen IX + 2 CO2 + 2 L-Methionine + 2 5'-Deoxyadenosine (R06895, EC 1.3.98.3). Catalysed by oxygen-independent coproporphyrinogen III oxidase: RZ95_01835.
9. Protoporphyrinogen IX => Protoporphyrin. Protoporphyrinogen IX + 3 Acceptor <=> Protoporphyrin + 3 Reduced acceptor (R12605, EC 1.3.99.-). Catalysed by protoporphyrinogen IX oxidase: RZ95_13505.
10. Protoporphyrin => Heme. Protoporphyrin + Fe2+ <=> Heme + 2 H+ (R00310, EC 4.98.1.1). Catalysed by protoporphyrin/coproporphyrin ferrochelatase: RZ95_15065.

[Pimeloyl-ACP biosynthesis, BioC-BioH pathway, malonyl-ACP => pimeloyl-ACP (module M00572, complete in this genome)]
1. Malonyl-[acyl-carrier protein] => Malonyl-[acp] methyl ester. S-Adenosyl-L-methionine + Malonyl-[acyl-carrier protein] <=> S-Adenosyl-L-homocysteine + Malonyl-[acp] methyl ester (R09543, EC 2.1.1.197). Catalysed by malonyl-CoA O-methyltransferase: RZ95_03595.
2. Malonyl-[acp] methyl ester => 3-Ketoglutaryl-[acp] methyl ester. Malonyl-[acp] methyl ester + Malonyl-[acyl-carrier protein] <=> 3-Ketoglutaryl-[acp] methyl ester + CO2 + Acyl-carrier protein (R10115, EC 2.3.1.41). Catalysed by 3-oxoacyl-[acyl-carrier-protein] synthase I: RZ95_13500.
3. 3-Ketoglutaryl-[acp] methyl ester => 3-Hydroxyglutaryl-[acp] methyl ester. 3-Ketoglutaryl-[acp] methyl ester + NADPH + H+ <=> 3-Hydroxyglutaryl-[acp] methyl ester + NADP+ (R10116, EC 1.1.1.100). Catalysed by 3-oxoacyl-[acyl-carrier protein] reductase: RZ95_03705, fabG (RZ95_07775), RZ95_08290.
4. 3-Hydroxyglutaryl-[acp] methyl ester => Enoylglutaryl-[acp] methyl ester. 3-Hydroxyglutaryl-[acp] methyl ester <=> Enoylglutaryl-[acp] methyl ester + H2O (R10117, EC 4.2.1.59). Catalysed by 3-hydroxyacyl-[acyl-carrier-protein] dehydratase: RZ95_06385.
5. Enoylglutaryl-[acp] methyl ester => Glutaryl-[acp] methyl ester. Enoylglutaryl-[acp] methyl ester + NADPH + H+ <=> Glutaryl-[acp] methyl ester + NADP+ (R10118, EC 1.3.1.10). Catalysed by enoyl-[acyl-carrier protein] reductase I: RZ95_02490, RZ95_19730.
6. Glutaryl-[acp] methyl ester => 3-Ketopimeloyl-[acp] methyl ester. Glutaryl-[acp] methyl ester + Malonyl-[acyl-carrier protein] <=> 3-Ketopimeloyl-[acp] methyl ester + CO2 + Acyl-carrier protein (R10119, EC 2.3.1.41). Catalysed by 3-oxoacyl-[acyl-carrier-protein] synthase I: RZ95_13500.
7. 3-Ketopimeloyl-[acp] methyl ester => 3-Hydroxypimeloyl-[acp] methyl ester. 3-Ketopimeloyl-[acp] methyl ester + NADPH + H+ <=> 3-Hydroxypimeloyl-[acp] methyl ester + NADP+ (R10120, EC 1.1.1.100). Catalysed by 3-oxoacyl-[acyl-carrier protein] reductase: RZ95_03705, fabG, RZ95_08290.
8. 3-Hydroxypimeloyl-[acp] methyl ester => Enoylpimeloyl-[acp] methyl ester. 3-Hydroxypimeloyl-[acp] methyl ester <=> Enoylpimeloyl-[acp] methyl ester + H2O (R10121, EC 4.2.1.59). Catalysed by 3-hydroxyacyl-[acyl-carrier-protein] dehydratase: RZ95_06385.
9. Enoylpimeloyl-[acp] methyl ester => Pimeloyl-[acyl-carrier protein] methyl ester. Enoylpimeloyl-[acp] methyl ester + NADPH + H+ <=> Pimeloyl-[acyl-carrier protein] methyl ester + NADP+ (R10122, EC 1.3.1.10). Catalysed by enoyl-[acyl-carrier protein] reductase I: RZ95_02490, RZ95_19730.
10. Pimeloyl-[acyl-carrier protein] methyl ester => Pimeloyl-[acyl-carrier protein]. Pimeloyl-[acyl-carrier protein] methyl ester + H2O <=> Pimeloyl-[acyl-carrier protein] + Methanol (R09725, EC 3.1.1.85). Catalysed by pimeloyl-[acyl-carrier protein] methyl ester esterase: RZ95_03580.

[Tetrahydrofolate biosynthesis, GTP => THF (module M00126, complete in this genome)]
1. GTP => Formamidopyrimidine nucleoside triphosphate. GTP + H2O <=> Formamidopyrimidine nucleoside triphosphate (R00428, EC 3.5.4.16). Catalysed by GTP cyclohydrolase IA: RZ95_04620.
2. Formamidopyrimidine nucleoside triphosphate => 2,5-Diaminopyrimidine nucleoside triphosphate. Formamidopyrimidine nucleoside triphosphate + H2O <=> 2,5-Diaminopyrimidine nucleoside triphosphate + Formate (R05046, EC 3.5.4.16). Catalysed by GTP cyclohydrolase IA: RZ95_04620.
3. 2,5-Diaminopyrimidine nucleoside triphosphate <=> 2,5-Diamino-6-(5'-triphosphoryl-3',4'-trihydroxy-2'-oxopentyl)-amino-4-oxopyrimidine (R05048, EC 3.5.4.16). Catalysed by GTP cyclohydrolase IA: RZ95_04620.
4. 2,5-Diamino-6-(5'-triphosphoryl-3',4'-trihydroxy-2'-oxopentyl)-amino-4-oxopyrimidine => 7,8-Dihydroneopterin 3'-triphosphate. 7,8-Dihydroneopterin 3'-triphosphate + H2O <=> 2,5-Diamino-6-(5'-triphosphoryl-3',4'-trihydroxy-2'-oxopentyl)-amino-4-oxopyrimidine (R04639, EC 3.5.4.16). Catalysed by GTP cyclohydrolase IA: RZ95_04620.
5. 7,8-Dihydroneopterin 3'-triphosphate => Dihydroneopterin phosphate. 7,8-Dihydroneopterin 3'-triphosphate + H2O <=> Dihydroneopterin phosphate + Diphosphate (R04638, EC 3.6.1.67). Catalysed by dihydroneopterin triphosphate diphosphatase: RZ95_14705.
6. Dihydroneopterin phosphate => 7,8-Dihydroneopterin. Reaction R04621. No gene is listed for this step.
* Alternative to steps 5-6: 7,8-Dihydroneopterin 3'-triphosphate => 7,8-Dihydroneopterin. 7,8-Dihydroneopterin 3'-triphosphate + 3 H2O <=> 7,8-Dihydroneopterin + 3 Orthophosphate (R04620, EC 3.1.3.1). Catalysed by alkaline phosphatase: RZ95_11500; alkaline phosphatase D: RZ95_04435.
7. 7,8-Dihydroneopterin => 6-(Hydroxymethyl)-7,8-dihydropterin. 7,8-Dihydroneopterin <=> Glycolaldehyde + 6-(Hydroxymethyl)-7,8-dihydropterin (R03504, EC 4.1.2.25). Catalysed by 7,8-dihydroneopterin aldolase/epimerase/oxygenase: RZ95_06200.
8. 6-(Hydroxymethyl)-7,8-dihydropterin => 6-Hydroxymethyl-7,8-dihydropterin diphosphate. ATP + 6-(Hydroxymethyl)-7,8-dihydropterin <=> AMP + 6-Hydroxymethyl-7,8-dihydropterin diphosphate (R03503, EC 2.7.6.3). Catalysed by 2-amino-4-hydroxy-6-hydroxymethyldihydropteridine diphosphokinase: RZ95_06205, RZ95_13990.
9. From the product of step 7: 6-(Hydroxymethyl)-7,8-dihydropterin => Dihydropteroate. 6-(Hydroxymethyl)-7,8-dihydropterin + 4-Aminobenzoate <=> Dihydropteroate + H2O (R03066, EC 2.5.1.15). Catalysed by dihydropteroate synthase: folP (RZ95_04415).
10. From the product of step 8: 6-Hydroxymethyl-7,8-dihydropterin diphosphate => Dihydropteroate. 6-Hydroxymethyl-7,8-dihydropterin diphosphate + 4-Aminobenzoate <=> Diphosphate + Dihydropteroate (R03067, EC 2.5.1.15). Catalysed by dihydropteroate synthase: folP.
11. Dihydropteroate => Dihydrofolate. ATP + Dihydropteroate + L-Glutamate <=> ADP + Orthophosphate + Dihydrofolate (R02237, EC 6.3.2.12, 6.3.2.17). Catalysed by dihydrofolate synthase / folylpolyglutamate synthase: RZ95_02970.
12. Dihydrofolate <=> Tetrahydrofolate. Tetrahydrofolate + NAD+ <=> Dihydrofolate + NADH + H+ (R00936, EC 1.5.1.3). Catalysed by dihydrofolate reductase: RZ95_14590. Alternatively: Tetrahydrofolate + NADP+ <=> Dihydrofolate + NADPH + H+ (R00939, EC 1.5.1.3). Catalysed by dihydrofolate reductase: RZ95_14590.

[Siroheme biosynthesis, glutamyl-tRNA => siroheme (module M00846, complete in this genome)]
1. L-Glutamyl-tRNA(Glu) => (S)-4-Amino-5-oxopentanoate. Reaction R04109 (RZ95_04185), as in step 2 of module M00121.
2. (S)-4-Amino-5-oxopentanoate => 5-Aminolevulinate. Reaction R02272 (RZ95_07275), as in step 3 of module M00121.
3. 5-Aminolevulinate => Porphobilinogen. Reaction R00036 (RZ95_13280), as in step 4 of module M00121.
4. Porphobilinogen => Hydroxymethylbilane. Reaction R00084 (RZ95_15685), as in step 5 of module M00121.
5. Hydroxymethylbilane => Uroporphyrinogen III. Reaction R03165 (RZ95_15680), as in step 6 of module M00121.
6. Uroporphyrinogen III => Precorrin 2. 2 S-Adenosyl-L-methionine + Uroporphyrinogen III <=> 2 S-Adenosyl-L-homocysteine + Precorrin 2 (R03194, EC 2.1.1.107). Catalysed by uroporphyrin-III C-methyltransferase / precorrin-2 dehydrogenase / sirohydrochlorin ferrochelatase: RZ95_04010.
7. Precorrin 2 => Sirohydrochlorin. Precorrin 2 + NAD+ <=> Sirohydrochlorin + NADH + H+ (R03947, EC 1.3.1.76). Catalysed by uroporphyrin-III C-methyltransferase / precorrin-2 dehydrogenase / sirohydrochlorin ferrochelatase: RZ95_04010.
8. Sirohydrochlorin => Siroheme. Siroheme + 2 H+ <=> Fe2+ + Sirohydrochlorin (R02864, EC 4.99.1.4). Catalysed by uroporphyrin-III C-methyltransferase / precorrin-2 dehydrogenase / sirohydrochlorin ferrochelatase: RZ95_04010.

[Pyrimidine ribonucleotide biosynthesis, UMP => UDP/UTP,CDP/CTP (module M00052, complete in this genome)]
1. UMP <=> UDP. ATP + UMP <=> ADP + UDP (R00158, EC 2.7.4.22). Catalysed by uridylate kinase: RZ95_06340.
2. UDP <=> UTP. ATP + UDP <=> ADP + UTP (R00156, EC 2.7.4.6). Catalysed by nucleoside-diphosphate kinase: RZ95_02600.
3. UTP => CTP. ATP + UTP + Ammonia <=> ADP + Orthophosphate + CTP (R00571, EC 6.3.4.2). Catalysed by CTP synthase: pyrG (RZ95_06740). Alternatively: ATP + UTP + L-Glutamine + H2O <=> ADP + Orthophosphate + CTP + L-Glutamate (R00573, EC 6.3.4.2). Catalysed by CTP synthase: pyrG.
4. CTP <=> CDP. ATP + CDP <=> ADP + CTP (R00570, EC 2.7.4.6). Catalysed by nucleoside-diphosphate kinase: RZ95_02600.

[Coenzyme A biosynthesis, pantothenate => CoA (module M00120, complete in this genome)]
1. Pantothenate => D-4'-Phosphopantothenate. ATP + Pantothenate <=> ADP + D-4'-Phosphopantothenate (R03018, EC 2.7.1.33). Catalysed by type III pantothenate kinase: RZ95_03510.
2. D-4'-Phosphopantothenate => (R)-4'-Phosphopantothenoyl-L-cysteine. CTP + D-4'-Phosphopantothenate + L-Cysteine <=> CMP + Diphosphate + (R)-4'-Phosphopantothenoyl-L-cysteine (R04231, EC 6.3.2.5). Catalysed by phosphopantothenoylcysteine decarboxylase / phosphopantothenate---cysteine ligase: RZ95_02450.
3. (R)-4'-Phosphopantothenoyl-L-cysteine => Pantetheine 4'-phosphate. (R)-4'-Phosphopantothenoyl-L-cysteine <=> Pantetheine 4'-phosphate + CO2 (R03269, EC 4.1.1.36). Catalysed by phosphopantothenoylcysteine decarboxylase / phosphopantothenate---cysteine ligase: RZ95_02450.
4. Pantetheine 4'-phosphate => Dephospho-CoA. ATP + Pantetheine 4'-phosphate <=> Diphosphate + Dephospho-CoA (R03035, EC 2.7.7.3). Catalysed by pantetheine-phosphate adenylyltransferase: RZ95_04220.
5. Dephospho-CoA => CoA. ATP + Dephospho-CoA <=> ADP + CoA (R00130, EC 2.7.1.24). Catalysed by dephospho-CoA kinase: RZ95_15355.

[Biotin biosynthesis, pimeloyl-ACP/CoA => biotin (module M00123, complete in this genome)]
1. Pimeloyl-[acyl-carrier protein] => 8-Amino-7-oxononanoate. Pimeloyl-[acyl-carrier protein] + L-Alanine <=> 8-Amino-7-oxononanoate + Acyl-carrier protein + CO2 (R10124, EC 2.3.1.47). Catalysed by 8-amino-7-oxononanoate synthase: RZ95_03590.
2. New starting compound: Pimeloyl-CoA => 8-Amino-7-oxononanoate. Pimeloyl-CoA + L-Alanine <=> 8-Amino-7-oxononanoate + CoA + CO2 (R03210, EC 2.3.1.47). Catalysed by 8-amino-7-oxononanoate synthase: RZ95_03590.
3. 8-Amino-7-oxononanoate => 7,8-Diaminononanoate. S-Adenosyl-L-methionine + 8-Amino-7-oxononanoate <=> S-Adenosyl-4-methylthio-2-oxobutanoate + 7,8-Diaminononanoate (R03231, EC 2.6.1.62). Catalysed by adenosylmethionine---8-amino-7-oxononanoate aminotransferase: RZ95_03585.
4. 7,8-Diaminononanoate => Dethiobiotin. ATP + 7,8-Diaminononanoate + CO2 <=> ADP + Orthophosphate + Dethiobiotin (R03182, EC 6.3.3.3). Catalysed by dethiobiotin synthetase: RZ95_03600.
5. Dethiobiotin => Biotin. Dethiobiotin + Sulfur donor + 2 S-Adenosyl-L-methionine + 2 e- + 2 H+ <=> Biotin + 2 L-Methionine + 2 5'-Deoxyadenosine (R01078, EC 2.8.1.6). Catalysed by biotin synthase: RZ95_05520, RZ95_06985.

[Adenine ribonucleotide biosynthesis, IMP => ADP,ATP (module M00049, complete in this genome)]
1. IMP => N6-(1,2-Dicarboxyethyl)-AMP. GTP + IMP + L-Aspartate <=> GDP + Orthophosphate + N6-(1,2-Dicarboxyethyl)-AMP (R01135, EC 6.3.4.4). Catalysed by adenylosuccinate synthase: RZ95_05400.
2. N6-(1,2-Dicarboxyethyl)-AMP => AMP. N6-(1,2-Dicarboxyethyl)-AMP <=> Fumarate + AMP (R01083, EC 4.3.2.2). Catalysed by adenylosuccinate lyase: RZ95_11390.
3. AMP => ADP. ATP + AMP <=> 2 ADP (R00127, EC 2.7.4.3). Catalysed by adenylate kinase: RZ95_11625.
4. ADP => ATP. ATP + NDP <=> ADP + Nucleoside triphosphate (R00331, EC 2.7.4.6). Catalysed by nucleoside-diphosphate kinase: RZ95_02600.

[Lipoic acid biosynthesis, plants and bacteria, octanoyl-ACP => dihydrolipoyl-E2/H (module M00881, complete in this genome)]
1. Octanoyl-[acp] => [Lipoyl-carrier protein E2]-N6-octanoyl-L-lysine. Octanoyl-[acp] + Lipoyl-carrier protein E2 <=> [Lipoyl-carrier protein E2]-N6-octanoyl-L-lysine + Acyl-carrier protein (R12427, EC 2.3.1.181). Catalysed by lipoyl(octanoyl) transferase: RZ95_04050.
2. [Lipoyl-carrier protein E2]-N6-octanoyl-L-lysine => Enzyme N6-(dihydrolipoyl)lysine. [Lipoyl-carrier protein E2]-N6-octanoyl-L-lysine + [Fe-S] cluster scaffold protein carrying a [4Fe-4S]2+ cluster + 2 S-Adenosyl-L-methionine + 2 Reduced [2Fe-2S] ferredoxin + 8 H+ <=> Enzyme N6-(dihydrolipoyl)lysine + [Fe-S] cluster scaffold protein + 2 Hydrogen sulfide + 4 Fe2+ + 2 L-Methionine + 2 5'-Deoxyadenosine + 2 Oxidized [2Fe-2S] ferredoxin (R12423, EC 2.8.1.8). Catalysed by lipoyl synthase: RZ95_08745, RZ95_11055.
3. From the substrate of step 1: Octanoyl-[acp] => [Glycine cleavage system H]-N6-octanoyl-L-lysine. Octanoyl-[acp] + Glycine cleavage system H <=> [Glycine cleavage system H]-N6-octanoyl-L-lysine + Acyl-carrier protein (R12428, EC 2.3.1.181). Catalysed by lipoyl(octanoyl) transferase: RZ95_04050.
4. [Glycine cleavage system H]-N6-octanoyl-L-lysine => Dihydrolipoylprotein. [Glycine cleavage system H]-N6-octanoyl-L-lysine + [Fe-S] cluster scaffold protein carrying a [4Fe-4S]2+ cluster + 2 S-Adenosyl-L-methionine + 2 Reduced [2Fe-2S] ferredoxin + 8 H+ <=> Dihydrolipoylprotein + [Fe-S] cluster scaffold protein + 2 Hydrogen sulfide + 4 Fe2+ + 2 L-Methionine + 2 5'-Deoxyadenosine + 2 Oxidized [2Fe-2S] ferredoxin (R12424, EC 2.8.1.8). Catalysed by lipoyl synthase: RZ95_08745, RZ95_11055.

[Glutathione biosynthesis, glutamate => glutathione (module M00118, complete in this genome)]
1. L-Glutamate => gamma-L-Glutamyl-L-cysteine. ATP + L-Glutamate + L-Cysteine <=> ADP + Orthophosphate + gamma-L-Glutamyl-L-cysteine (R00894, EC 6.3.2.2). Catalysed by glutamate---cysteine ligase: RZ95_00500.
2. gamma-L-Glutamyl-L-cysteine => Glutathione. ATP + gamma-L-Glutamyl-L-cysteine + Glycine <=> ADP + Orthophosphate + Glutathione (R00497, EC 6.3.2.3). Catalysed by glutathione synthase: RZ95_00655.

[Riboflavin biosynthesis, plants and bacteria, GTP => riboflavin/FMN/FAD (module M00125, partly present)]
1. GTP => 2,5-Diamino-6-(5-phospho-D-ribosylamino)pyrimidin-4(3H)-one. GTP + 4 H2O <=> Formate + 2,5-Diamino-6-(5-phospho-D-ribosylamino)pyrimidin-4(3H)-one + 2 Orthophosphate (R00425, EC 3.5.4.25). Catalysed by GTP cyclohydrolase II: RZ95_01840, RZ95_13105; 3,4-dihydroxy 2-butanone 4-phosphate synthase / GTP cyclohydrolase II: RZ95_16495.
2. 2,5-Diamino-6-(5-phospho-D-ribosylamino)pyrimidin-4(3H)-one => 5-Amino-6-(5'-phosphoribosylamino)uracil. 2,5-Diamino-6-(5-phospho-D-ribosylamino)pyrimidin-4(3H)-one + H2O <=> 5-Amino-6-(5'-phosphoribosylamino)uracil + Ammonia (R03459, EC 3.5.4.26). Catalysed by diaminohydroxyphosphoribosylaminopyrimidine deaminase / 5-amino-6-(5-phosphoribosylamino)uracil reductase: RZ95_15865.
3. 5-Amino-6-(5'-phosphoribosylamino)uracil => 5-Amino-6-(5'-phospho-D-ribitylamino)uracil. 5-Amino-6-(5'-phospho-D-ribitylamino)uracil + NADP+ <=> 5-Amino-6-(5'-phosphoribosylamino)uracil + NADPH + H+ (R03458, EC 1.1.1.193). Catalysed by diaminohydroxyphosphoribosylaminopyrimidine deaminase / 5-amino-6-(5-phosphoribosylamino)uracil reductase: RZ95_15865.
4. 5-Amino-6-(5'-phospho-D-ribitylamino)uracil => 5-Amino-6-(1-D-ribitylamino)uracil. Reaction R07280. No gene is listed for this step.
5. New starting compound: D-Ribulose 5-phosphate => L-3,4-Dihydroxybutan-2-one 4-phosphate. D-Ribulose 5-phosphate <=> L-3,4-Dihydroxybutan-2-one 4-phosphate + Formate (R07281, EC 4.1.99.12). Catalysed by 3,4-dihydroxy 2-butanone 4-phosphate synthase: RZ95_04115; 3,4-dihydroxy 2-butanone 4-phosphate synthase / GTP cyclohydrolase II: RZ95_16495.
6. 5-Amino-6-(1-D-ribitylamino)uracil + L-3,4-Dihydroxybutan-2-one 4-phosphate => 6,7-Dimethyl-8-(D-ribityl)lumazine. 5-Amino-6-(1-D-ribitylamino)uracil + L-3,4-Dihydroxybutan-2-one 4-phosphate <=> 6,7-Dimethyl-8-(D-ribityl)lumazine + 2 H2O + Orthophosphate (R04457, EC 2.5.1.78). Catalysed by 6,7-dimethyl-8-ribityllumazine synthase: ribH (RZ95_16500).
7. 6,7-Dimethyl-8-(D-ribityl)lumazine => Riboflavin. 2 6,7-Dimethyl-8-(D-ribityl)lumazine <=> Riboflavin + 5-Amino-6-(1-D-ribitylamino)uracil (R00066, EC 2.5.1.9). Catalysed by riboflavin synthase: RZ95_00795, RZ95_15855.
8. Riboflavin => FMN. ATP + Riboflavin <=> ADP + FMN (R00549, EC 2.7.1.26). Catalysed by riboflavin kinase / FMN adenylyltransferase: RZ95_16815.
9. FMN => FAD. ATP + FMN <=> Diphosphate + FAD (R00161, EC 2.7.7.2). Catalysed by riboflavin kinase / FMN adenylyltransferase: RZ95_16815.

[Ubiquinone biosynthesis, prokaryotes, chorismate (+ polyprenyl-PP) => ubiquinol (module M00117, partly present)]
1. Chorismate <=> 4-Hydroxybenzoate. 4-Hydroxybenzoate + Pyruvate <=> Chorismate (R01302, EC 4.1.3.40). Catalysed by chorismate lyase: RZ95_04655.
2. 4-Hydroxybenzoate + all-trans-Polyprenyl diphosphate => 4-Hydroxy-3-polyprenylbenzoate. all-trans-Polyprenyl diphosphate + 4-Hydroxybenzoate <=> 4-Hydroxy-3-polyprenylbenzoate + Diphosphate (R05000, EC 2.5.1.39). Catalysed by 4-hydroxybenzoate polyprenyltransferase: ubiA (RZ95_04660).
3. 4-Hydroxy-3-polyprenylbenzoate => 2-Polyprenylphenol. Reaction R04985. No gene is listed for this step.
4. 2-Polyprenylphenol => 2-Polyprenyl-6-hydroxyphenol. 2-Polyprenylphenol + NADPH + H+ + Oxygen <=> 2-Polyprenyl-6-hydroxyphenol + NADP+ + H2O (R08768, EC 1.14.13.240). Catalysed by 2-polyprenylphenol 6-hydroxylase: RZ95_11405.
5. 2-Polyprenyl-6-hydroxyphenol => 2-Polyprenyl-6-methoxyphenol. 2-Polyprenyl-6-hydroxyphenol + S-Adenosyl-L-methionine <=> 2-Polyprenyl-6-methoxyphenol + S-Adenosyl-L-homocysteine (R08769, EC 2.1.1.222). Catalysed by 2-polyprenyl-6-hydroxyphenyl methylase / 3-demethylubiquinone-9 3-methyltransferase: RZ95_16740.
6. 2-Polyprenyl-6-methoxyphenol => 2-Methoxy-6-all-trans-polyprenyl-1,4-benzoquinol. 2-Polyprenyl-6-methoxyphenol + Oxygen <=> 2-Methoxy-6-all-trans-polyprenyl-1,4-benzoquinol + H2O (R12658, EC 1.14.13.-). Catalysed by 2-octaprenyl-6-methoxyphenol hydroxylase: RZ95_11410.
